Transport, Inner Membrane in Escherichia coli (genome 562.28692) (part 1 of 2)
Subsystem of BiGGr 562_28692, a genome-scale metabolic model of Escherichia coli (genome 562.28692). It holds 301 reactions and 276 genes.
The model file names no subsystems; reactions are grouped by the subsystem or pathway that their identifiers have in BiGG, VMH, KEGG or MetaCyc, so a group may be only a fragment of its pathway.

1. sucrose transport via PEP:Pyr  (periplasm)
   phosphonatoenolpyruvate [cytosol] + sucrose [periplasm] => pyruvate [cytosol] + sucrose 6(F)-phosphate(2-) [cytosol]
   Genes: AADPMOIP_01247 and AADPMOIP_01249 and AADPMOIP_01248 and AADPMOIP_01236

2. pyruvate reversible transport via proton symport (periplasm)
   hydron [periplasm] + pyruvate [periplasm] <=> hydron [cytosol] + pyruvate [cytosol]

3. 2-oxoglutarate reversible transport via symport (periplasm)
   2-oxoglutarate(2-) [periplasm] + hydron [periplasm] <=> 2-oxoglutarate(2-) [cytosol] + hydron [cytosol]
   Genes: AADPMOIP_01077

4. L-tryptophan reversible transport via proton symport (periplasm)
   hydron [periplasm] + L-tryptophan zwitterion [periplasm] <=> hydron [cytosol] + L-tryptophan zwitterion [cytosol]
   Genes: AADPMOIP_00279 or AADPMOIP_05180 or AADPMOIP_04290

5. L-tyrosine reversible transport via proton symport (periplasm)
   hydron [periplasm] + L-tyrosine [periplasm] <=> hydron [cytosol] + L-tyrosine [cytosol]
   Genes: AADPMOIP_01865 or AADPMOIP_04290

6. Xanthosine transport via proton symport (periplasm)
   hydron [periplasm] + xanthosine [periplasm] <=> hydron [cytosol] + xanthosine [cytosol]
   Genes: AADPMOIP_01259

7. L-arabinose transport via proton symport (periplasm)
   aldehydo-L-arabinose [periplasm] + hydron [periplasm] <=> aldehydo-L-arabinose [cytosol] + hydron [cytosol]
   Genes: AADPMOIP_00752

8. L-arabinose transport via proton antiport (periplasm)
   aldehydo-L-arabinose [cytosol] + hydron [periplasm] => aldehydo-L-arabinose [periplasm] + hydron [cytosol]
   Genes: AADPMOIP_02393

9. L-arabinose transport via ABC system (periplasm), EC 3.6.3.17
   aldehydo-L-arabinose [periplasm] + ATP(4-) [cytosol] + water [cytosol] => ADP(3-) [cytosol] + aldehydo-L-arabinose [cytosol] + hydron [cytosol] + hydrogenphosphate [cytosol]
   Genes: AADPMOIP_01873 and AADPMOIP_01871 and AADPMOIP_01872

10. adenine transport via proton symport (reversible) (periplasm)
   adenine [periplasm] + hydron [periplasm] <=> adenine [cytosol] + hydron [cytosol]
   Genes: AADPMOIP_05235 or AADPMOIP_05175 or AADPMOIP_05224

11. allantoin transport in via proton symport (periplasm)
   1-(5-hydroxy-2-oxo-2,3-dihydroimidazol-4-yl)urea [periplasm] + hydron [periplasm] <=> 1-(5-hydroxy-2-oxo-2,3-dihydroimidazol-4-yl)urea [cytosol] + hydron [cytosol]
   Genes: AADPMOIP_03913

12. L-asparagine reversible transport via proton symport (periplasm)
   L-asparagine [periplasm] + hydron [periplasm] <=> L-asparagine [cytosol] + hydron [cytosol]
   Genes: AADPMOIP_02474

13. L-fucose transport via proton symport (periplasm)
   alpha-L-fucose [periplasm] + hydron [periplasm] <=> alpha-L-fucose [cytosol] + hydron [cytosol]
   Genes: AADPMOIP_00814

14. D-galactarte transport via proton symport, reversible (periplasm)
   galactarate(2-) [periplasm] + hydron [periplasm] <=> galactarate(2-) [cytosol] + hydron [cytosol]
   Genes: AADPMOIP_00826 or AADPMOIP_00316

15. acetate reversible transport via proton symport (periplasm)
   acetate [periplasm] + hydron [periplasm] <=> acetate [cytosol] + hydron [cytosol]
   Genes: AADPMOIP_04390

16. 2-dehydro-3-deoxy-D-gluconate transport via proton symport, reversible (periplasm)
   2-dehydro-3-deoxy-D-gluconate [periplasm] + hydron [periplasm] <=> 2-dehydro-3-deoxy-D-gluconate [cytosol] + hydron [cytosol]
   Genes: AADPMOIP_04974

17. L-carnitine outward transport (H+ antiport)
   (R)-carnitine [periplasm] + hydron [periplasm] <=> (R)-carnitine [cytosol] + hydron [cytosol]
   Genes: AADPMOIP_04758

18. D-carnitine outward transport (H+ antiport)
   (S)-carnitine [periplasm] + hydron [periplasm] <=> (S)-carnitine [cytosol] + hydron [cytosol]
   Genes: AADPMOIP_04758

19. L-carnitine/D-carnitine antiporter (periplasm)
   (S)-carnitine [cytosol] + (R)-carnitine [periplasm] => (S)-carnitine [periplasm] + (R)-carnitine [cytosol]
   Genes: AADPMOIP_04357

20. D-carnitine transport via ABC system (periplasm)
   ATP(4-) [cytosol] + (S)-carnitine [periplasm] + water [cytosol] => ADP(3-) [cytosol] + (S)-carnitine [cytosol] + hydron [cytosol] + hydrogenphosphate [cytosol]
   Genes: AADPMOIP_00947 and AADPMOIP_00949 and AADPMOIP_00948

21. cronobetaine outward transport (H+ antiport)
   (E)-4-(trimethylammonio)but-2-enoate [periplasm] + hydron [periplasm] <=> (E)-4-(trimethylammonio)but-2-enoate [cytosol] + hydron [cytosol]
   Genes: AADPMOIP_04758

22. phenylacetaldehyde reversible transport via proton symport (periplasm)
   hydron [periplasm] + phenylacetaldehyde [periplasm] <=> hydron [cytosol] + phenylacetaldehyde [cytosol]

23. L-lactate reversible transport via proton symport (periplasm)
   hydron [periplasm] + (S)-lactate [periplasm] <=> hydron [cytosol] + (S)-lactate [cytosol]
   Genes: AADPMOIP_05285 or AADPMOIP_00466

24. Indole transport via proton symport, irreversible (periplasm)
   hydron [cytosol] + 3H-indole [cytosol] => hydron [periplasm] + 3H-indole [periplasm]
   Genes: AADPMOIP_00181 and AADPMOIP_00182 and AADPMOIP_00404

25. succinate transport via proton symport (2 H) (periplasm)
   2 hydron [periplasm] + succinate(2-) [periplasm] => 2 hydron [cytosol] + succinate(2-) [cytosol]
   Genes: AADPMOIP_05376 or AADPMOIP_04390

26. L-proline reversible transport via proton symport (periplasm)
   hydron [periplasm] + L-proline [periplasm] <=> hydron [cytosol] + L-proline [cytosol]
   Genes: AADPMOIP_04758 or AADPMOIP_04020

27. D-fructuronate transport via proton symport, reversible (periplasm)
   D-fructofuranuronate [periplasm] + hydron [periplasm] <=> D-fructofuranuronate [cytosol] + hydron [cytosol]
   Genes: AADPMOIP_04485

28. D-glycerate transport via proton symport, reversible (periplasm)
   D-glycerate [periplasm] + hydron [periplasm] <=> D-glycerate [cytosol] + hydron [cytosol]
   Genes: AADPMOIP_00316 or AADPMOIP_00826

29. L-glutamate transport via proton symport, reversible (periplasm)
   L-glutamate(1-) [periplasm] + hydron [periplasm] <=> L-glutamate(1-) [cytosol] + hydron [cytosol]
   Genes: AADPMOIP_04794

30. 4-aminobutyrate/glutamate antiport (periplasm)
   gamma-aminobutyric acid [cytosol] + L-glutamate(1-) [periplasm] <=> gamma-aminobutyric acid [periplasm] + L-glutamate(1-) [cytosol]
   Genes: AADPMOIP_02434

31. 4-aminobutyrate transport in via proton symport (periplasm)
   gamma-aminobutyric acid [periplasm] + hydron [periplasm] => gamma-aminobutyric acid [cytosol] + hydron [cytosol]
   Genes: AADPMOIP_00963

32. 3-hydroxycinnamic acid transport via proton symport, reversible (periplasm)
   trans-3-coumarate [periplasm] + hydron [periplasm] <=> trans-3-coumarate [cytosol] + hydron [cytosol]
   Genes: AADPMOIP_04060

33. L-histidine reversible transport via proton symport (periplasm)
   hydron [periplasm] + L-histidine zwitterion [periplasm] <=> hydron [cytosol] + L-histidine zwitterion [cytosol]
   Genes: AADPMOIP_04290

34. D-galacturonate transport via proton symport, reversible (periplasm)
   aldehydo-D-galacturonate [periplasm] + hydron [periplasm] <=> aldehydo-D-galacturonate [cytosol] + hydron [cytosol]
   Genes: AADPMOIP_00349

35. D-gluconate transport via proton symport, reversible (periplasm)
   D-gluconate [periplasm] + hydron [periplasm] <=> D-gluconate [cytosol] + hydron [cytosol]
   Genes: AADPMOIP_04485 or AADPMOIP_00022 or AADPMOIP_00046

36. D-glucarate transport via proton symport, reversible (periplasm)
   D-glucarate(2-) [periplasm] + hydron [periplasm] <=> D-glucarate(2-) [cytosol] + hydron [cytosol]
   Genes: AADPMOIP_00316 or AADPMOIP_00826

37. 3-phenylpropionate transport via proton symport, reversible (periplasm)
   hydron [periplasm] + 3-phenylpropionate [periplasm] <=> hydron [cytosol] + 3-phenylpropionate [cytosol]
   Genes: AADPMOIP_01130

38. D-glucuronate transport via proton symport, reversible (periplasm)
   D-glucopyranuronate [periplasm] + hydron [periplasm] <=> D-glucopyranuronate [cytosol] + hydron [cytosol]
   Genes: AADPMOIP_04974 or AADPMOIP_00349

39. glycolate transport via proton symport, reversible (periplasm)
   glycolate [periplasm] + hydron [periplasm] <=> glycolate [cytosol] + hydron [cytosol]
   Genes: AADPMOIP_05285 or AADPMOIP_00466

40. 3-(3-hydroxyphenyl)propionate transport via proton symport, reversible (periplasm)
   3-(3-hydroxyphenyl)propanoate [periplasm] + hydron [periplasm] <=> 3-(3-hydroxyphenyl)propanoate [cytosol] + hydron [cytosol]
   Genes: AADPMOIP_04060

41. D-lactate transport via proton symport (periplasm)
   hydron [periplasm] + (R)-lactate [periplasm] <=> hydron [cytosol] + (R)-lactate [cytosol]
   Genes: AADPMOIP_05285 or AADPMOIP_00466

42. L-phenylalanine reversible transport via proton symport (periplasm)
   hydron [periplasm] + L-phenylalanine zwitterion [periplasm] <=> hydron [cytosol] + L-phenylalanine zwitterion [cytosol]
   Genes: AADPMOIP_03816 or AADPMOIP_04290

43. 5-Methylthio-D-ribose transport via proton symport (periplasm)
   S-methyl-5-thio-D-ribofuranose [cytosol] + hydron [cytosol] => S-methyl-5-thio-D-ribofuranose [periplasm] + hydron [periplasm]

44. thymidine transport in via proton symport (periplasm)
   hydron [periplasm] + thymidine [periplasm] => hydron [cytosol] + thymidine [cytosol]
   Genes: AADPMOIP_00610 or AADPMOIP_01271

45. 3-hydroxypropionate transport via proton symport (periplasm)
   3-hydroxypropionate [cytosol] + hydron [cytosol] => 3-hydroxypropionate [periplasm] + hydron [periplasm]

46. D-xylose transport in via proton symport (periplasm)
   hydron [periplasm] + D-xylopyranose [periplasm] => hydron [cytosol] + D-xylopyranose [cytosol]
   Genes: AADPMOIP_04845

47. p-aminobenzoyl glutamate:H+ symporter
   N-(4-aminobenzoyl)-L-glutamate [periplasm] + hydron [periplasm] <=> N-(4-aminobenzoyl)-L-glutamate [cytosol] + hydron [cytosol]
   Genes: AADPMOIP_02611

48. acetoacetate transport via proton symport  (periplasm)
   acetoacetate [periplasm] + hydron [periplasm] <=> acetoacetate [cytosol] + hydron [cytosol]
   Genes: GAP

49. Butyrate transport via proton symport, reversible (periplasm)
   butyrate [periplasm] + hydron [periplasm] <=> butyrate [cytosol] + hydron [cytosol]
   Genes: GAP

50. L-idonate transport via proton symport, reversible (periplasm), EC 3.6.3
   hydron [periplasm] + L-idonate [periplasm] <=> hydron [cytosol] + L-idonate [cytosol]
   Genes: GAP

51. hexanoate transport via proton symport, reversible (periplasm)
   hydron [periplasm] + hexanoate [periplasm] <=> hydron [cytosol] + hexanoate [cytosol]
   Genes: GAP

52. 5-Dehydro-D-gluconate transport via proton symport, reversible (periplasm)
   5-dehydro-D-gluconate [periplasm] + hydron [periplasm] <=> 5-dehydro-D-gluconate [cytosol] + hydron [cytosol]
   Genes: GAP

53. uridine transport in via proton symport (periplasm)
   hydron [periplasm] + uridine [periplasm] => hydron [cytosol] + uridine [cytosol]
   Genes: AADPMOIP_01259

54. L-xylulose transport in via proton symport (periplasm)
   hydron [periplasm] + L-xylulose [periplasm] => hydron [cytosol] + L-xylulose [cytosol]
   Genes: AADPMOIP_05316 and AADPMOIP_05315 and AADPMOIP_05314

55. N-acetylneuraminate proton symport (periplasm)
   N-acetyl-beta-neuraminate [periplasm] + hydron [periplasm] => N-acetyl-beta-neuraminate [cytosol] + hydron [cytosol]
   Genes: AADPMOIP_00222

56. adenosine transport in via proton symport (periplasm)
   adenosine [periplasm] + hydron [periplasm] => adenosine [cytosol] + hydron [cytosol]
   Genes: AADPMOIP_00610 or AADPMOIP_01271

57. L-aspartate transport in via proton symport (periplasm)
   L-aspartate(1-) [periplasm] + hydron [periplasm] => L-aspartate(1-) [cytosol] + hydron [cytosol]
   Genes: AADPMOIP_04794

58. succinate:aspartate antiporter (periplasm)
   L-aspartate(1-) [periplasm] + succinate(2-) [cytosol] <=> L-aspartate(1-) [cytosol] + succinate(2-) [periplasm]
   Genes: AADPMOIP_04661 or AADPMOIP_04745 or AADPMOIP_03768

59. L-aspartate uptake via facillitated diffusion
   L-aspartate(1-) [periplasm] <=> L-aspartate(1-) [cytosol]
   Genes: AADPMOIP_02747

60. succinate:fumarate antiporter (periplasm)
   fumarate(2-) [periplasm] + succinate(2-) [cytosol] <=> fumarate(2-) [cytosol] + succinate(2-) [periplasm]
   Genes: AADPMOIP_04745 or AADPMOIP_03768 or AADPMOIP_04661

61. fumarate transport via diffusion in (periplasm)
   fumarate(2-) [periplasm] <=> fumarate(2-) [cytosol]
   Genes: AADPMOIP_02747

62. Tartrate/succinate antiporter (periplasm)
   succinate(2-) [cytosol] + L-tartrate(2-) [periplasm] <=> succinate(2-) [periplasm] + L-tartrate(2-) [cytosol]
   Genes: AADPMOIP_00378

63. Succintate transport via proton symport (3 H) (periplasm)
   3 hydron [periplasm] + succinate(2-) [periplasm] => 3 hydron [cytosol] + succinate(2-) [cytosol]
   Genes: AADPMOIP_04745 or AADPMOIP_04661

64. Citrate transport via succinate antiport (periplasm)
   citrate(3-) [periplasm] + succinate(2-) [cytosol] => citrate(3-) [cytosol] + succinate(2-) [periplasm]
   Genes: AADPMOIP_03777

65. citrate transport out via proton antiport (periplasm)
   citrate(3-) [cytosol] + hydron [periplasm] => citrate(3-) [periplasm] + hydron [cytosol]

66. succinate:malate antiporter (periplasm)
   (S)-malate(2-) [periplasm] + succinate(2-) [cytosol] <=> (S)-malate(2-) [cytosol] + succinate(2-) [periplasm]
   Genes: AADPMOIP_04661 or AADPMOIP_04745 or AADPMOIP_03768

67. L-malate transport out via proton antiport (periplasm)
   hydron [periplasm] + (S)-malate(2-) [cytosol] => hydron [cytosol] + (S)-malate(2-) [periplasm]

68. Malate transport via proton symport (2 H) (periplasm)
   2 hydron [periplasm] + (S)-malate(2-) [periplasm] => 2 hydron [cytosol] + (S)-malate(2-) [cytosol]
   Genes: AADPMOIP_05376

69. Malate transport via proton symport (3 H) (periplasm)
   3 hydron [periplasm] + (S)-malate(2-) [periplasm] => 3 hydron [cytosol] + (S)-malate(2-) [cytosol]
   Genes: AADPMOIP_04745 or AADPMOIP_04661

70. succinate:D-tartrate antiporter (periplasm)
   succinate(2-) [cytosol] + D-tartrate(2-) [periplasm] <=> succinate(2-) [periplasm] + D-tartrate(2-) [cytosol]
   Genes: AADPMOIP_04745

71. succinate transport via diffusion in (periplasm)
   succinate(2-) [periplasm] <=> succinate(2-) [cytosol]
   Genes: AADPMOIP_02747

72. Aspartate transport via proton symport (2 H) (periplasm)
   L-aspartate(1-) [periplasm] + 2 hydron [periplasm] => L-aspartate(1-) [cytosol] + 2 hydron [cytosol]
   Genes: AADPMOIP_05376

73. L-asparate transport via proton symport (3 H) (periplasm)
   L-aspartate(1-) [periplasm] + 3 hydron [periplasm] => L-aspartate(1-) [cytosol] + 3 hydron [cytosol]
   Genes: AADPMOIP_04661 or AADPMOIP_04745

74. deoxyguanosine transport in via proton symport (periplasm)
   2'-deoxyguanosine [periplasm] + hydron [periplasm] => 2'-deoxyguanosine [cytosol] + hydron [cytosol]
   Genes: AADPMOIP_00610

75. deoxyinosine transport in via proton symport (periplasm)
   2'-deoxyinosine [periplasm] + hydron [periplasm] => 2'-deoxyinosine [cytosol] + hydron [cytosol]
   Genes: AADPMOIP_00610

76. deoxyuridine transport in via proton symport (periplasm)
   2'-deoxyuridine [periplasm] + hydron [periplasm] => 2'-deoxyuridine [cytosol] + hydron [cytosol]
   Genes: AADPMOIP_01271 or AADPMOIP_00610

77. D-galactose transport in via proton symport (periplasm)
   alpha-D-galactose [periplasm] + hydron [periplasm] => alpha-D-galactose [cytosol] + hydron [cytosol]
   Genes: AADPMOIP_00634

78. Fumarate transport via proton symport (2 H) (periplasm)
   fumarate(2-) [periplasm] + 2 hydron [periplasm] => fumarate(2-) [cytosol] + 2 hydron [cytosol]
   Genes: AADPMOIP_05376

79. Fumarate transport via proton symport (3 H) (periplasm)
   fumarate(2-) [periplasm] + 3 hydron [periplasm] => fumarate(2-) [cytosol] + 3 hydron [cytosol]
   Genes: AADPMOIP_04661 or AADPMOIP_04745 or AADPMOIP_03768

80. cytosine transport in via proton symport (periplasm)
   cytosine [periplasm] + hydron [periplasm] => cytosine [cytosol] + hydron [cytosol]
   Genes: AADPMOIP_04077

81. Cyanate transport via proton symport (periplasm)
   cyanate [periplasm] + hydron [periplasm] => cyanate [cytosol] + hydron [cytosol]
   Genes: AADPMOIP_04072

82. cytidine transport in via proton symport (periplasm)
   cytidine [periplasm] + hydron [periplasm] => cytidine [cytosol] + hydron [cytosol]
   Genes: AADPMOIP_01271 or AADPMOIP_00610

83. deoxyadenosine transport in via proton symport (periplasm)
   2'-deoxyadenosine [periplasm] + hydron [periplasm] => 2'-deoxyadenosine [cytosol] + hydron [cytosol]
   Genes: AADPMOIP_01271 or AADPMOIP_00610

84. deoxycytidine transport in via proton symport (periplasm)
   2'-deoxycytidine [periplasm] + hydron [periplasm] => 2'-deoxycytidine [cytosol] + hydron [cytosol]
   Genes: AADPMOIP_01271 or AADPMOIP_00610

85. Lysine/Cadaverine antiporter (periplasm)
   cadaverine(2+) [cytosol] + hydron [periplasm] + L-lysinium(1+) [periplasm] => cadaverine(2+) [periplasm] + hydron [cytosol] + L-lysinium(1+) [cytosol]
   Genes: AADPMOIP_04735

86. L-lysine transport out via proton antiport (cytoplasm to periplasm)
   hydron [periplasm] + L-lysinium(1+) [cytosol] => hydron [cytosol] + L-lysinium(1+) [periplasm]
   Genes: AADPMOIP_00657 or AADPMOIP_03449

87. L-lysine transport via ABC system (periplasm), EC 3.6.3.21
   ATP(4-) [cytosol] + water [cytosol] + L-lysinium(1+) [periplasm] => ADP(3-) [cytosol] + hydron [cytosol] + L-lysinium(1+) [cytosol] + hydrogenphosphate [cytosol]
   Genes: AADPMOIP_01396 and AADPMOIP_01398 and AADPMOIP_01394 and AADPMOIP_01397

88. L-lysine transport in via proton symport (periplasm)
   hydron [periplasm] + L-lysinium(1+) [periplasm] => hydron [cytosol] + L-lysinium(1+) [cytosol]
   Genes: AADPMOIP_01537

89. enterochelin transport (secretion)
   enterobactin [cytosol] + hydron [periplasm] => enterobactin [periplasm] + hydron [cytosol]
   Genes: AADPMOIP_03799

90. putrescine transport in via proton symport
   hydron [periplasm] + 1,4-butanediammonium [periplasm] => hydron [cytosol] + 1,4-butanediammonium [cytosol]
   Genes: AADPMOIP_03705 or AADPMOIP_02652 or AADPMOIP_01677

91. putrescine/ornithine antiporter (periplasm)
   L-ornithinium(1+) [cytosol] + 1,4-butanediammonium [periplasm] <=> L-ornithinium(1+) [periplasm] + 1,4-butanediammonium [cytosol]
   Genes: AADPMOIP_03705

92. ornithine transport via ABC system (periplasm), EC 3.6.3.21
   ATP(4-) [cytosol] + water [cytosol] + L-ornithinium(1+) [periplasm] => ADP(3-) [cytosol] + hydron [cytosol] + L-ornithinium(1+) [cytosol] + hydrogenphosphate [cytosol]
   Genes: AADPMOIP_01397 and AADPMOIP_01396 and AADPMOIP_01398 and AADPMOIP_01394

93. arginine/ornithine antiporter (periplasm)
   L-argininium(1+) [periplasm] + L-ornithinium(1+) [cytosol] <=> L-argininium(1+) [cytosol] + L-ornithinium(1+) [periplasm]
   Genes: AADPMOIP_02241

94. Arginine/agmatine antiport (periplasm)
   agmatinium(2+) [cytosol] + L-argininium(1+) [periplasm] <=> agmatinium(2+) [periplasm] + L-argininium(1+) [cytosol]
   Genes: AADPMOIP_04753

95. L-arginine transport out via proton antiport (cytoplasm to periplasm)
   L-argininium(1+) [cytosol] + hydron [periplasm] => L-argininium(1+) [periplasm] + hydron [cytosol]
   Genes: AADPMOIP_00657

96. L-arginine transport via ABC system (periplasm), EC 3.6.3.21
   L-argininium(1+) [periplasm] + ATP(4-) [cytosol] + water [cytosol] => ADP(3-) [cytosol] + L-argininium(1+) [cytosol] + hydron [cytosol] + hydrogenphosphate [cytosol]
   Genes: (AADPMOIP_01396 and AADPMOIP_01398 and AADPMOIP_01394 and AADPMOIP_01397) or (AADPMOIP_03459 and AADPMOIP_03463 and AADPMOIP_03460 and AADPMOIP_03461 and AADPMOIP_03462)

97. Lipoate transport via proton symport (periplasm)
   hydron [periplasm] + (R)-lipoic acid [periplasm] => hydron [cytosol] + (R)-lipoic acid [cytosol]

98. shikimate transport in via proton symport (periplasm)
   hydron [periplasm] + shikimate [periplasm] => hydron [cytosol] + shikimate [cytosol]
   Genes: AADPMOIP_01728

99. melibiose transport in via symport (periplasm)
   hydron [periplasm] + melibiose [periplasm] => hydron [cytosol] + melibiose [cytosol]
   Genes: AADPMOIP_04748 or AADPMOIP_04070

100. melibiose transport in via antiport (periplasm)
   hydron [periplasm] + melibiose [cytosol] => hydron [cytosol] + melibiose [periplasm]
   Genes: AADPMOIP_02393

101. L-rhamnose transport via proton symport (periplasm)
   hydron [periplasm] + L-rhamnopyranose [periplasm] => hydron [cytosol] + L-rhamnopyranose [cytosol]
   Genes: AADPMOIP_04976

102. inosine transport in via proton symport (periplasm)
   hydron [periplasm] + inosine [periplasm] => hydron [cytosol] + inosine [cytosol]
   Genes: AADPMOIP_00610 or AADPMOIP_01259 or AADPMOIP_01271

103. inosine transport out via proton antiport (perisplasm)
   hydron [periplasm] + inosine [cytosol] => hydron [cytosol] + inosine [periplasm]
   Genes: AADPMOIP_05226

104. L-Lyxose transport via proton symport (periplasm)
   hydron [periplasm] + L-lyxopyranose [periplasm] => hydron [cytosol] + L-lyxopyranose [cytosol]
   Genes: AADPMOIP_04976

105. Lactose transport via proton aniport (periplasm)
   hydron [periplasm] + lactose [cytosol] => hydron [cytosol] + lactose [periplasm]
   Genes: AADPMOIP_02393 or AADPMOIP_01523 or AADPMOIP_04328

106. Lactose transport via proton symport (periplasm)
   hydron [periplasm] + lactose [periplasm] => hydron [cytosol] + lactose [cytosol]
   Genes: AADPMOIP_04070

107. D-glucose transport in via proton symport (periplasm)
   D-glucopyranose [periplasm] + hydron [periplasm] => D-glucopyranose [cytosol] + hydron [cytosol]
   Genes: AADPMOIP_00634

108. xanthine transport in via proton symport (periplasm)
   hydron [periplasm] + 7H-xanthine [periplasm] => hydron [cytosol] + 7H-xanthine [cytosol]
   Genes: AADPMOIP_00698 or AADPMOIP_05235 or AADPMOIP_00693

109. xanthine reversible transport (periplasm)
   7H-xanthine [periplasm] <=> 7H-xanthine [cytosol]

110. guanine transport in via proton symport (periplasm)
   guanine [periplasm] + hydron [periplasm] => guanine [cytosol] + hydron [cytosol]
   Genes: AADPMOIP_05235

111. Guanine transport via diffusion (periplasm)
   guanine [periplasm] <=> guanine [cytosol]
   Genes: AADPMOIP_00696 or AADPMOIP_04808

112. formate transport via proton symport (uptake only, periplasm)
   formate [periplasm] + hydron [periplasm] => formate [cytosol] + hydron [cytosol]
   Genes: AADPMOIP_03405 or AADPMOIP_01175

113. formate transport via diffusion (cytoplasm to periplasm)
   formate [cytosol] => formate [periplasm]
   Genes: AADPMOIP_03405 or AADPMOIP_01175

114. manganese (Mn+2) transport in via proton symport (periplasm)
   hydron [periplasm] + manganese(2+) [periplasm] => hydron [cytosol] + manganese(2+) [cytosol]
   Genes: AADPMOIP_01272

115. L-homoserineserine efflux via proton symport
   hydron [periplasm] + L-homoserine [cytosol] => hydron [cytosol] + L-homoserine [periplasm]
   Genes: AADPMOIP_03511 or AADPMOIP_05065

116. uracil transport in via proton symport (periplasm)
   hydron [periplasm] + uracil [periplasm] => hydron [cytosol] + uracil [cytosol]
   Genes: AADPMOIP_01170 or AADPMOIP_03093

117. uracil export via facillitated diffusion (periplasm)
   uracil [cytosol] => uracil [periplasm]

118. guanosine transport in via proton symport (periplasm)
   guanosine [periplasm] + hydron [periplasm] => guanosine [cytosol] + hydron [cytosol]
   Genes: AADPMOIP_00610

119. guanosine transport out via proton antiport (periplasm)
   guanosine [cytosol] + hydron [periplasm] => guanosine [periplasm] + hydron [cytosol]
   Genes: AADPMOIP_05226

120. Glycine betaine transport via proton symport (periplasm)
   glycine betaine [periplasm] + hydron [periplasm] => glycine betaine [cytosol] + hydron [cytosol]
   Genes: AADPMOIP_02043 or AADPMOIP_04758

121. Glycine betaine transport via proton antiport (periplasm)
   glycine betaine [cytosol] + hydron [periplasm] => glycine betaine [periplasm] + hydron [cytosol]
   Genes: GAP

122. Glycine betaine transport via ABC system (periplasm)
   ATP(4-) [cytosol] + glycine betaine [periplasm] + water [cytosol] => ADP(3-) [cytosol] + glycine betaine [cytosol] + hydron [cytosol] + hydrogenphosphate [cytosol]
   Genes: (AADPMOIP_01561 and AADPMOIP_01563 and AADPMOIP_01562 and AADPMOIP_01564) or (AADPMOIP_00949 and AADPMOIP_00947 and AADPMOIP_00948)

123. D-galactonate transport via proton symport (periplasm)
   D-galactonate [periplasm] + hydron [periplasm] => D-galactonate [cytosol] + hydron [cytosol]
   Genes: AADPMOIP_05197

124. D-serine transport in via proton symport (periplasm)
   hydron [periplasm] + D-serine [periplasm] => hydron [cytosol] + D-serine [cytosol]
   Genes: AADPMOIP_04584

125. L-threonine efflux transport via proton antiport (periplasm)
   hydron [periplasm] + L-threonine zwitterion [cytosol] => hydron [cytosol] + L-threonine zwitterion [periplasm]
   Genes: AADPMOIP_03511 or AADPMOIP_05066

126. L-threonine transport via ABC system (periplasm)
   ATP(4-) [cytosol] + water [cytosol] + L-threonine zwitterion [periplasm] => ADP(3-) [cytosol] + hydron [cytosol] + hydrogenphosphate [cytosol] + L-threonine zwitterion [cytosol]
   Genes: AADPMOIP_00003 and AADPMOIP_00004 and AADPMOIP_05454 and AADPMOIP_00002 and AADPMOIP_00005

127. L-threonine  via sodium symport (periplasm)
   sodium(1+) [periplasm] + L-threonine zwitterion [periplasm] => sodium(1+) [cytosol] + L-threonine zwitterion [cytosol]
   Genes: AADPMOIP_00353

128. L-threonine reversible transport via proton symport (periplasm)
   hydron [periplasm] + L-threonine zwitterion [periplasm] => hydron [cytosol] + L-threonine zwitterion [cytosol]
   Genes: AADPMOIP_00324

129. Orotate transport via proton symport (2 H) (periplasm)
   2 hydron [periplasm] + orotate [periplasm] => 2 hydron [cytosol] + orotate [cytosol]
   Genes: AADPMOIP_05376

130. D-Malate transport via proton symport (2 H) (periplasm)
   2 hydron [periplasm] + (R)-malate(2-) [periplasm] => 2 hydron [cytosol] + (R)-malate(2-) [cytosol]
   Genes: AADPMOIP_05376

131. choline transport via proton symport (periplasm)
   choline [periplasm] + hydron [periplasm] => choline [cytosol] + hydron [cytosol]
   Genes: AADPMOIP_04103 or AADPMOIP_02043

132. choline transport via proton antiport (periplasm)
   choline [cytosol] + hydron [periplasm] => choline [periplasm] + hydron [cytosol]
   Genes: GAP

133. choline transport via ABC system (periplasm)
   ATP(4-) [cytosol] + choline [periplasm] + water [cytosol] => ADP(3-) [cytosol] + choline [cytosol] + hydron [cytosol] + hydrogenphosphate [cytosol]
   Genes: AADPMOIP_01563 and AADPMOIP_01564 and AADPMOIP_01561 and AADPMOIP_01562

134. L-phenylalanine transport out (periplasm)
   L-phenylalanine zwitterion [cytosol] => L-phenylalanine zwitterion [periplasm]
   Genes: AADPMOIP_02454

135. L-tyrosine transport out (periplasm)
   L-tyrosine [cytosol] => L-tyrosine [periplasm]
   Genes: AADPMOIP_02454

136. L-tryptophan transport out (periplasm)
   L-tryptophan zwitterion [cytosol] => L-tryptophan zwitterion [periplasm]
   Genes: AADPMOIP_02454

137. taurine transport via ABC system (periplasm), EC 3.6.3.36
   ATP(4-) [cytosol] + water [cytosol] + taurine [periplasm] => ADP(3-) [cytosol] + hydron [cytosol] + hydrogenphosphate [cytosol] + taurine [cytosol]
   Genes: AADPMOIP_04052 and AADPMOIP_04050 and AADPMOIP_04051

138. NMN transport via NMN glycohydrolase (periplasm), EC 3.2.2.14
   water [cytosol] + NMN(-) [periplasm] => hydron [cytosol] + nicotinamide [cytosol] + D-ribofuranose 5-phosphate(2-) [cytosol]

139. thiamine transport via ABC system (periplasm)
   ATP(4-) [cytosol] + water [cytosol] + thiamine(1+) [periplasm] => ADP(3-) [cytosol] + hydron [cytosol] + hydrogenphosphate [cytosol] + thiamine(1+) [cytosol]
   Genes: AADPMOIP_04333 and AADPMOIP_04331 and AADPMOIP_04332

140. trehalose transport via PEP:Pyr PTS (periplasm), EC 2.7.1.69
   phosphonatoenolpyruvate [cytosol] + alpha,alpha-trehalose [periplasm] => pyruvate [cytosol] + alpha,alpha-trehalose 6-phosphate(2-) [cytosol]
   Genes: AADPMOIP_01247 and AADPMOIP_04555 and AADPMOIP_01248 and AADPMOIP_01249

141. D-xylose transport via ABC system (periplasm)
   ATP(4-) [cytosol] + water [cytosol] + D-xylopyranose [periplasm] => ADP(3-) [cytosol] + hydron [cytosol] + hydrogenphosphate [cytosol] + D-xylopyranose [cytosol]
   Genes: AADPMOIP_05325 and AADPMOIP_05327 and AADPMOIP_05326

142. Cob(1)alamin transport via ABC system (periplasm), EC 3.6.3.33
   ATP(4-) [cytosol] + cob(I)alamin(1-) [periplasm] + water [cytosol] => ADP(3-) [cytosol] + cob(I)alamin(1-) [cytosol] + hydron [cytosol] + hydrogenphosphate [cytosol]
   Genes: AADPMOIP_02130 and AADPMOIP_04244 and AADPMOIP_02128

143. N-Acetyl-D-glucosamine transport via PEP:Pyr PTS  (periplasm)
   N-acetyl-D-glucosamine [periplasm] + phosphonatoenolpyruvate [cytosol] => N-acetyl-D-glucosamine 6-phosphate(2-) [cytosol] + pyruvate [cytosol]
   Genes: (AADPMOIP_01248 and AADPMOIP_01247 and AADPMOIP_01249 and AADPMOIP_02895) or (AADPMOIP_01249 and AADPMOIP_01248 and AADPMOIP_03715)

144. N-acetyl-D-mannosamine transport via PTS  (periplasm)
   N-acetyl-D-mannosamine [periplasm] + phosphonatoenolpyruvate [cytosol] => N-acetyl-D-mannopyranosamine 6-phosphate(2-) [cytosol] + pyruvate [cytosol]
   Genes: AADPMOIP_01249 and AADPMOIP_02025 and AADPMOIP_01248 and AADPMOIP_02026 and AADPMOIP_02024

145. M-diaminopimelic acid ABC transport (periplasm)
   meso-2,6-diaminopimelic acid dizwitterion [periplasm] + ATP(4-) [cytosol] + water [cytosol] => meso-2,6-diaminopimelic acid dizwitterion [cytosol] + ADP(3-) [cytosol] + hydron [cytosol] + hydrogenphosphate [cytosol]

146. Na+/Acetate symport (periplasm)
   acetate [periplasm] + sodium(1+) [periplasm] => acetate [cytosol] + sodium(1+) [cytosol]
   Genes: AADPMOIP_04804

147. Dihydroxyacetone transport via facilitated diffusion (periplasm)
   dihydroxyacetone [periplasm] <=> dihydroxyacetone [cytosol]

148. D-allose transport via ABC system (periplasm)
   aldehydo-D-allose [periplasm] + ATP(4-) [cytosol] + water [cytosol] => ADP(3-) [cytosol] + aldehydo-D-allose [cytosol] + hydron [cytosol] + hydrogenphosphate [cytosol]
   Genes: AADPMOIP_04782 and AADPMOIP_04780 and AADPMOIP_04783

149. L-aspartate transport via ABC system (periplasm), EC 3.6.3.21
   L-aspartate(1-) [periplasm] + ATP(4-) [cytosol] + water [cytosol] => ADP(3-) [cytosol] + L-aspartate(1-) [cytosol] + hydron [cytosol] + hydrogenphosphate [cytosol]
   Genes: AADPMOIP_03736 and AADPMOIP_03738 and AADPMOIP_03735 and AADPMOIP_03737

150. Hypoxanthine transport (periplasm)
   hypoxanthine [periplasm] <=> hypoxanthine [cytosol]
   Genes: AADPMOIP_04808 or AADPMOIP_00696

151. Nicotinic acid uptake (periplasm)
   nicotinate [periplasm] => nicotinate [cytosol]

152. Carnitine/butyrobetaine antiporter (periplasm)
   (R)-carnitine [periplasm] + 4-(trimethylammonio)butanoate [cytosol] => (R)-carnitine [cytosol] + 4-(trimethylammonio)butanoate [periplasm]
   Genes: AADPMOIP_04357

153. D-fructose transport via PEP:Pyr PTS (periplasm)
   beta-D-fructofuranose [periplasm] + phosphonatoenolpyruvate [cytosol] => beta-D-fructofuranose 1-phosphate(2-) [cytosol] + pyruvate [cytosol]
   Genes: AADPMOIP_01249 and AADPMOIP_01526 and AADPMOIP_01524 and AADPMOIP_01248

154. D-sorbitol transport via PEP:Pyr PTS (periplasm)
   phosphonatoenolpyruvate [cytosol] + D-glucitol [periplasm] => pyruvate [cytosol] + D-glucitol 6-phosphate(2-) [cytosol]
   Genes: AADPMOIP_01248 and AADPMOIP_00922 and AADPMOIP_00923 and AADPMOIP_00924 and AADPMOIP_01249

155. butanesulfonate transport via ABC system (periplasm)
   ATP(4-) [cytosol] + butane-1-sulfonate [periplasm] + water [cytosol] => ADP(3-) [cytosol] + butane-1-sulfonate [cytosol] + hydron [cytosol] + hydrogenphosphate [cytosol]
   Genes: (AADPMOIP_03373 and AADPMOIP_03374 and AADPMOIP_03371) or (AADPMOIP_04051 and AADPMOIP_04052 and AADPMOIP_04050)

156. ethanesulfonate transport via ABC system (periplasm)
   ATP(4-) [cytosol] + ethanesulfonate [periplasm] + water [cytosol] => ADP(3-) [cytosol] + ethanesulfonate [cytosol] + hydron [cytosol] + hydrogenphosphate [cytosol]
   Genes: AADPMOIP_03373 and AADPMOIP_03374 and AADPMOIP_03371

157. sulfoacetate transport via ABC system (periplasm)
   ATP(4-) [cytosol] + water [cytosol] + sulfonatoacetate [periplasm] => ADP(3-) [cytosol] + hydron [cytosol] + hydrogenphosphate [cytosol] + sulfonatoacetate [cytosol]
   Genes: AADPMOIP_03373 and AADPMOIP_03374 and AADPMOIP_03371

158. protoheme transport via ABC system (periplasm), EC 3.6.3.41
   ATP(4-) [cytosol] + water [cytosol] + ferroheme b(2-) [cytosol] => ADP(3-) [cytosol] + hydron [cytosol] + ferroheme b(2-) [periplasm] + hydrogenphosphate [cytosol]
   Genes: AADPMOIP_01494 and AADPMOIP_01493 and AADPMOIP_01495 and AADPMOIP_01492 and AADPMOIP_01491

159. L-methionine S-oxide transport via ABC system (periplasm)
   ATP(4-) [cytosol] + water [cytosol] + L-methionine (S)-S-oxide [periplasm] => ADP(3-) [cytosol] + hydron [cytosol] + L-methionine (S)-S-oxide [cytosol] + hydrogenphosphate [cytosol]